SRR9220114.asm1 (Gibbons-Lab/2021_microbiome_course_data): NAD Metabolism
Organism: an organism or community that the file does not name
6 reactions and 7 genes.
The model file names no subsystems; reactions are grouped by the subsystem or pathway that their identifiers have in BiGG, VMH, KEGG or MetaCyc, so a group may be only a fragment of its pathway.

1. Deamino-NAD+ nucleotidohydrolase (DNADDP), EC 3.6.1.22, 3.6.1.9
   Deamino-NAD+ + H2O -> AMP + 2 H+ + Nicotinate D-ribonucleotide  (cytosol)
   Genes: k141_212_17
   KEGG R03004; MetaNetX MNXR97624

2. 5'-nucleotidase (NT5C), EC 3.1.3.-, 3.1.3.5
   H2O + Nicotinate D-ribonucleotide -> Nicotinate D-ribonucleoside + Phosphate  (cytosol)
   Genes: k141_274_3 or k141_4_46 or k141_74_90
   Rhea 30935, 30936; KEGG R03346; MetaNetX MNXR102027

3. Nicotinate-mononucleotide adenylyltransferase (NADS2), EC 6.3.5.1
   ATP + Deamino-NAD+ + L-Glutamine + H2O -> AMP + L-Glutamate + H+ + NAD+ + Diphosphate  (cytosol)
   Genes: k141_42_48
   Rhea 24384, 24385; KEGG R00257; MetaNetX MNXR97678

4. Nicotinamide ribonucleotide phosphohydrolase (NMNHYD), EC 3.1.3.-, 3.1.3.5
   H2O + NMN -> Phosphate + N Ribosylnicotinamide  (cytosol)
   Genes: k141_274_3 or k141_4_46 or k141_74_90
   Rhea 30815, 30816; KEGG R02323; MetaNetX MNXR101970

5. Purine nucleoside phosphorylase (PNP), EC 2.4.2.1
   Phosphate + N Ribosylnicotinamide <-> H+ + Nicotinamide + Alpha-D-Ribose 1-phosphate  (cytosol)
   Genes: k141_185_28 or k141_292_4
   KEGG R02294; MetaNetX MNXR103048

6. Nucleotide phosphatase (NP1), EC 2.4.2.1
   H+ + Nicotinate + Alpha-D-Ribose 1-phosphate -> Nicotinate D-ribonucleoside + Phosphate  (cytosol)
   Genes: k141_292_4
   KEGG R02295; MetaNetX MNXR102011

Genes: k141_212_17, k141_42_48, k141_274_3, k141_4_46, k141_74_90, k141_292_4, k141_185_28